M_xanthus_model_V5_3 (BondonMickael/M_xanthus-E_coli-Predation): Oxidative Phosphorylation
Organism: an organism or community that the file does not name
7 reactions and 10 genes.
The model file names no subsystems; reactions are grouped by the subsystem or pathway that their identifiers have in BiGG, VMH, KEGG or MetaCyc, so a group may be only a fragment of its pathway.

reaction | equation | compartment | EC | gene rule | PMID
rxn10126_c: succinate dehyrdogenase | FADH2 + Ubiquinone-8 -> FAD + H+ + Ubiquinol-8 | cytosol | - | MXAN_1072 and MXAN_5224 and MXAN_5222 and MXAN_3539 and MXAN_3540 | -
rxn08976_c: quinone reductase [c] | 2-Demethylmenaquinone 8 + H+ + NADH -> 2-Demethylmenaquinol 8 + NAD | cytosol | 1.6.5.2, 1.6.5.3 | MXAN_1442 and MXAN_0385 | -
rxn09295_c: NAD(P) transhydrogenase (periplasm) | 2 H+ [extracellular space] + NADH [cytosol] + NADP [cytosol] -> 2 H+ [cytosol] + NAD [cytosol] + NADPH [cytosol] | several | 1.6.1.1 | MXAN_2411 | -
rxn08734_c: hydrogenase (ubiquinone-8: 2 protons) (periplasm) | H2 [cytosol] + 2 H+ [cytosol] + Ubiquinone-8 [cytosol] -> 2 H+ [extracellular space] + Ubiquinol-8 [cytosol] | several | 1.18.99.1 | MXAN_6913 | -
rxn09001_c: Nitrate reductase (Ubiquinol-8) (periplasm) | 2 H+ [cytosol] + Nitrate [cytosol] + Ubiquinol-8 [cytosol] <-> H2O [cytosol] + 2 H+ [extracellular space] + Nitrite [cytosol] + Ubiquinone-8 [cytosol] | several | 1.7.99.4 | MXAN_5559 | -
rxn08971_c: NADH dehydrogenase (menaquinone-8 & 0 protons) | H+ + Menaquinone 8 + NADH -> Menaquinol 8 + NAD | cytosol | 1.6.5.3 | MXAN_1442 and MXAN_0385 | -
rxn09003_c: Nitrate reductase (Menaquinol-8) (periplasm) | 2 H+ [cytosol] + Menaquinol 8 [cytosol] + Nitrate [cytosol] -> H2O [cytosol] + 2 H+ [extracellular space] + Menaquinone 8 [cytosol] + Nitrite [cytosol] | several | - | MXAN_5559 | -

Genes: MXAN_1072, MXAN_5224, MXAN_5222, MXAN_3539, MXAN_3540, MXAN_1442, MXAN_0385, MXAN_2411, MXAN_6913, MXAN_5559